One subsystem of kegg_model (ArnaudBelcour/kegg2bipartitegraph), a genome-scale metabolic model of an organism or community that the file does not name: 6 reactions and 12 genes.

reaction | equation | compartment | EC | gene rule | PMID
ATP:pantothenate 4'-phosphotransferase | ATP + Pantothenate -> ADP + D-4'-Phosphopantothenate | cytosol | - | K00867 or K01947 or K03525 or K09680 | -
(R)-4'-phosphopantothenate:L-cysteine ligase | CTP + D-4'-Phosphopantothenate + L-Cysteine -> CMP + Diphosphate + (R)-4'-Phosphopantothenoyl-L-cysteine | cytosol | - | K13038 or K21977 | -
N-[(R)-4'-phosphopantothenoyl]-L-cysteine carboxy-lyase | (R)-4'-Phosphopantothenoyl-L-cysteine -> Pantetheine 4'-phosphate + CO2 | cytosol | - | K01598 or K13038 | -
ATP:pantetheine-4'-phosphate adenylyltransferase | ATP + Pantetheine 4'-phosphate -> Diphosphate + Dephospho-CoA | cytosol | - | K00954 or K02201 or K02318 | -
ATP:dephospho-CoA 3'-phosphotransferase | ATP + Dephospho-CoA -> ADP + CoA | cytosol | - | K00859 or K02318 | -
(R)-4'-phosphopantothenate:L-cysteine ligase (ATP-utilizing) | ATP + D-4'-Phosphopantothenate + L-Cysteine -> AMP + Diphosphate + (R)-4'-Phosphopantothenoyl-L-cysteine | cytosol | - | K01922 | -

Genes: K00954, K02201, K02318, K13038, K21977, K00867, K01947, K03525, K09680, K01922, K00859, K01598

Subsystem: Coenzyme A biosynthesis, pantothenate => CoA